Biosynthesis of nucleotide sugars - Streptococcus gallolyticus subsp. gallolyticus ATCC BAA-2069
KEGG pathway sgg01250
Organism: Streptococcus gallolyticus subsp. gallolyticus ATCC BAA-2069 (Prokaryotes > Bacteria > Bacilli > Streptococcus)
Derived from the reference map by orthology, which does not show that the pathway is active here.
Only part of this genome's gene assignments is listed here.
Class: Pathway map

## UDP-MurNAc biosynthesis, Fru-6P => UDP-MurNAc (module M00995, complete in this genome)
1. D-Fructose 6-phosphate => D-Glucosamine 6-phosphate. L-Glutamine + D-Fructose 6-phosphate <=> L-Glutamate + D-Glucosamine 6-phosphate (R00768, EC 2.6.1.16). Catalysed by glutamine---fructose-6-phosphate transaminase (isomerizing): glmS (SGGBAA2069_c09670).
2. D-Glucosamine 6-phosphate => alpha-D-Glucosamine 1-phosphate. alpha-D-Glucosamine 1-phosphate <=> D-Glucosamine 6-phosphate (R02060, EC 5.4.2.10). Catalysed by phosphoglucosamine mutase: glmM (SGGBAA2069_c14760).
3. alpha-D-Glucosamine 1-phosphate => N-Acetyl-alpha-D-glucosamine 1-phosphate. Acetyl-CoA + alpha-D-Glucosamine 1-phosphate <=> CoA + N-Acetyl-alpha-D-glucosamine 1-phosphate (R05332, EC 2.3.1.157). Catalysed by bifunctional UDP-N-acetylglucosamine pyrophosphorylase / glucosamine-1-phosphate N-acetyltransferase: glmU (SGGBAA2069_c16800).
4. N-Acetyl-alpha-D-glucosamine 1-phosphate => UDP-N-acetyl-alpha-D-glucosamine. UTP + N-Acetyl-alpha-D-glucosamine 1-phosphate <=> Diphosphate + UDP-N-acetyl-alpha-D-glucosamine (R00416, EC 2.7.7.23). Catalysed by bifunctional UDP-N-acetylglucosamine pyrophosphorylase / glucosamine-1-phosphate N-acetyltransferase: glmU.
5. UDP-N-acetyl-alpha-D-glucosamine => UDP-N-acetyl-3-(1-carboxyvinyl)-D-glucosamine. Phosphoenolpyruvate + UDP-N-acetyl-alpha-D-glucosamine <=> UDP-N-acetyl-3-(1-carboxyvinyl)-D-glucosamine + Orthophosphate (R00660, EC 2.5.1.7). Catalysed by UDP-N-acetylglucosamine 1-carboxyvinyltransferase: murZ (SGGBAA2069_c07440).
6. UDP-N-acetyl-3-(1-carboxyvinyl)-D-glucosamine => UDP-N-acetylmuramate. UDP-N-acetylmuramate + NAD+ <=> UDP-N-acetyl-3-(1-carboxyvinyl)-D-glucosamine + NADH + H+ (R03191, EC 1.3.1.98). Catalysed by UDP-N-acetylmuramate dehydrogenase: murB (SGGBAA2069_c12190). Alternatively: UDP-N-acetylmuramate + NADP+ <=> UDP-N-acetyl-3-(1-carboxyvinyl)-D-glucosamine + NADPH + H+ (R03192, EC 1.3.1.98). Catalysed by UDP-N-acetylmuramate dehydrogenase: murB.

## dTDP-L-Rha biosynthesis, Glc-1P => dTDP-L-Rha (module M00793, complete in this genome)
1. D-Glucose 1-phosphate => dTDP-glucose. dTTP + D-Glucose 1-phosphate <=> Diphosphate + dTDP-glucose (R02328, EC 2.7.7.24). Catalysed by glucose-1-phosphate thymidylyltransferase: rmlA (SGGBAA2069_c08030).
2. dTDP-glucose => dTDP-4-oxo-6-deoxy-D-glucose. dTDP-glucose <=> dTDP-4-oxo-6-deoxy-D-glucose + H2O (R06513, EC 4.2.1.46). Catalysed by dTDP-glucose 4,6-dehydratase: rmlB (SGGBAA2069_c08050).
3. dTDP-4-oxo-6-deoxy-D-glucose <=> dTDP-4-dehydro-beta-L-rhamnose (R06514, EC 5.1.3.13). Catalysed by dTDP-4-dehydrorhamnose 3,5-epimerase: rmlC (SGGBAA2069_c08040).
4. dTDP-4-dehydro-beta-L-rhamnose => dTDP-L-rhamnose. dTDP-L-rhamnose + NADP+ <=> dTDP-4-dehydro-beta-L-rhamnose + NADPH + H+ (R02777, EC 1.1.1.133). Catalysed by dTDP-4-dehydrorhamnose reductase: rmlD (SGGBAA2069_c14060).

## UDP-Glc biosynthesis, Glc => UDP-Glc (module M00549, complete in this genome)
1. alpha-D-Glucose => alpha-D-Glucose 6-phosphate. ATP + alpha-D-Glucose <=> ADP + alpha-D-Glucose 6-phosphate (R01786, EC 2.7.1.2). Catalysed by glucokinase: glcK (SGGBAA2069_c05300).
2. alpha-D-Glucose 6-phosphate => D-Glucose 1-phosphate. D-Glucose 1-phosphate <=> alpha-D-Glucose 6-phosphate (R00959, EC 5.4.2.2). Catalysed by phosphoglucomutase: manB (SGGBAA2069_c11110).
3. D-Glucose 1-phosphate => UDP-glucose. UTP + D-Glucose 1-phosphate <=> Diphosphate + UDP-glucose (R00289, EC 2.7.7.9). Catalysed by UTP--glucose-1-phosphate uridylyltransferase: galU (SGGBAA2069_c20890).

## UDP-Gal biosynthesis, Gal => UDP-Gal (module M00554, complete in this genome)
1. alpha-D-Galactose => alpha-D-Galactose 1-phosphate. ATP + alpha-D-Galactose <=> ADP + alpha-D-Galactose 1-phosphate (R01092, EC 2.7.1.6). Catalysed by galactokinase: galK (SGGBAA2069_c02160).
2. alpha-D-Galactose 1-phosphate => UDP-alpha-D-galactose. UDP-glucose + alpha-D-Galactose 1-phosphate <=> D-Glucose 1-phosphate + UDP-alpha-D-galactose (R00955, EC 2.7.7.12). Catalysed by UDPglucose--hexose-1-phosphate uridylyltransferase: galT (SGGBAA2069_c02170).

## Further reactions
* D-Fructose 6-phosphate <=> D-Mannose 6-phosphate. D-Mannose 6-phosphate <=> D-Fructose 6-phosphate (R00772, EC 5.3.1.8). Catalysed by mannose-6-phosphate isomerase: manA (SGGBAA2069_c01760).
* D-Glucose 1-phosphate => ADP-glucose. ATP + D-Glucose 1-phosphate <=> Diphosphate + ADP-glucose (R00948, EC 2.7.7.27). Catalysed by glucose-1-phosphate adenylyltransferase: glgC (SGGBAA2069_c07550), glgD (SGGBAA2069_c07560).
* alpha-D-Glucose 6-phosphate <=> D-Fructose 6-phosphate (R13199, EC 5.3.1.9). Catalysed by glucose-6-phosphate isomerase: pgi (SGGBAA2069_c20940).
* D-Fructose => D-Fructose 6-phosphate. ATP + D-Fructose <=> ADP + D-Fructose 6-phosphate (R00760, EC 2.7.1.4). Catalysed by fructokinase: scrK (SGGBAA2069_c18450).

## Modules complete in this genome
* UDP-Glc biosynthesis, Glc => UDP-Glc (M00549)
* UDP-Gal biosynthesis, Gal => UDP-Gal (M00554)
* dTDP-L-Rha biosynthesis, Glc-1P => dTDP-L-Rha (M00793)
* UDP-GlcNAc biosynthesis, prokaryotes, Fru-6P => UDP-GlcNAc (M00909)
* UDP-MurNAc biosynthesis, Fru-6P => UDP-MurNAc (M00995)
